A KEGG organism pathway
Organism: Serratia liquefaciens (Prokaryotes > Bacteria > Enterobacteria > Serratia)
Derived from the reference map by orthology, which does not show that the pathway is active here.
Only part of this genome's gene assignments is listed here.

## Reaction sequence 1
1) D-Fructose 6-phosphate => D-Glucosamine 6-phosphate. L-Glutamine + D-Fructose 6-phosphate <=> L-Glutamate + D-Glucosamine 6-phosphate (R00768, EC 2.6.1.16). Catalysed by glutamine---fructose-6-phosphate transaminase (isomerizing): M495_24635.
2) D-Glucosamine 6-phosphate => alpha-D-Glucosamine 1-phosphate. alpha-D-Glucosamine 1-phosphate <=> D-Glucosamine 6-phosphate (R02060, EC 5.4.2.10). Catalysed by phosphoglucosamine mutase: glmM (M495_01750).
3) alpha-D-Glucosamine 1-phosphate => N-Acetyl-alpha-D-glucosamine 1-phosphate. Acetyl-CoA + alpha-D-Glucosamine 1-phosphate <=> CoA + N-Acetyl-alpha-D-glucosamine 1-phosphate (R05332, EC 2.3.1.157). Catalysed by bifunctional UDP-N-acetylglucosamine pyrophosphorylase / glucosamine-1-phosphate N-acetyltransferase: glmU (M495_24630).
4) N-Acetyl-alpha-D-glucosamine 1-phosphate => UDP-N-acetyl-alpha-D-glucosamine. UTP + N-Acetyl-alpha-D-glucosamine 1-phosphate <=> Diphosphate + UDP-N-acetyl-alpha-D-glucosamine (R00416, EC 2.7.7.23). Catalysed by bifunctional UDP-N-acetylglucosamine pyrophosphorylase / glucosamine-1-phosphate N-acetyltransferase: glmU.
5) UDP-N-acetyl-alpha-D-glucosamine => UDP-N-acetyl-3-(1-carboxyvinyl)-D-glucosamine. Phosphoenolpyruvate + UDP-N-acetyl-alpha-D-glucosamine <=> UDP-N-acetyl-3-(1-carboxyvinyl)-D-glucosamine + Orthophosphate (R00660, EC 2.5.1.7). Catalysed by UDP-N-acetylglucosamine 1-carboxyvinyltransferase: M495_21930.
6) UDP-N-acetyl-3-(1-carboxyvinyl)-D-glucosamine => UDP-N-acetylmuramate. UDP-N-acetylmuramate + NAD+ <=> UDP-N-acetyl-3-(1-carboxyvinyl)-D-glucosamine + NADH + H+ (R03191, EC 1.3.1.98). Catalysed by UDP-N-acetylmuramate dehydrogenase: murB (M495_25230). Alternatively: UDP-N-acetylmuramate + NADP+ <=> UDP-N-acetyl-3-(1-carboxyvinyl)-D-glucosamine + NADPH + H+ (R03192, EC 1.3.1.98). Catalysed by UDP-N-acetylmuramate dehydrogenase: murB.

## Reaction sequence 2
1) Sedoheptulose 7-phosphate <=> D-glycero-beta-D-manno-Heptose 7-phosphate (R05645, EC 5.3.1.28). Catalysed by D-sedoheptulose 7-phosphate isomerase: gmhA (M495_04030).
2) D-glycero-beta-D-manno-Heptose 7-phosphate => D-glycero-beta-D-manno-Heptose 1,7-bisphosphate. ATP + D-glycero-beta-D-manno-Heptose 7-phosphate <=> ADP + D-glycero-beta-D-manno-Heptose 1,7-bisphosphate (R05646, EC 2.7.1.167). Catalysed by D-beta-D-heptose 7-phosphate kinase / D-beta-D-heptose 1-phosphate adenosyltransferase: M495_21560.
3) D-glycero-beta-D-manno-Heptose 1,7-bisphosphate => D-glycero-beta-D-manno-Heptose 1-phosphate. D-glycero-beta-D-manno-Heptose 1,7-bisphosphate + H2O <=> D-glycero-beta-D-manno-Heptose 1-phosphate + Orthophosphate (R05647, EC 3.1.3.82). Catalysed by D-glycero-D-manno-heptose 1,7-bisphosphate phosphatase: M495_19560.
4) D-glycero-beta-D-manno-Heptose 1-phosphate => ADP-D-glycero-beta-D-manno-heptose. ATP + D-glycero-beta-D-manno-Heptose 1-phosphate <=> Diphosphate + ADP-D-glycero-beta-D-manno-heptose (R05644, EC 2.7.7.70). Catalysed by D-beta-D-heptose 7-phosphate kinase / D-beta-D-heptose 1-phosphate adenosyltransferase: M495_21560.
5) ADP-D-glycero-beta-D-manno-heptose <=> ADP-L-glycero-beta-D-manno-heptose (R05176, EC 5.1.3.20). Catalysed by ADP-L-glycero-D-manno-heptose 6-epimerase: rfaD (M495_24210).

## Reaction sequence 3
1) D-Ribulose 5-phosphate => D-Arabinose 5-phosphate. D-Arabinose 5-phosphate <=> D-Ribulose 5-phosphate (R01530, EC 5.3.1.13). Catalysed by arabinose-5-phosphate isomerase: M495_21975.
2) D-Arabinose 5-phosphate => 3-Deoxy-D-manno-octulosonate 8-phosphate. 3-Deoxy-D-manno-octulosonate 8-phosphate + Orthophosphate <=> Phosphoenolpyruvate + D-Arabinose 5-phosphate + H2O (R03254, EC 2.5.1.55). Catalysed by 2-dehydro-3-deoxyphosphooctonate aldolase (KDO 8-P synthase): M495_09760.
3) 3-Deoxy-D-manno-octulosonate 8-phosphate => 3-Deoxy-D-manno-octulosonate. 3-Deoxy-D-manno-octulosonate 8-phosphate + H2O <=> 3-Deoxy-D-manno-octulosonate + Orthophosphate (R03350, EC 3.1.3.45). Catalysed by 3-deoxy-D-manno-octulosonate 8-phosphate phosphatase (KDO 8-P phosphatase): M495_21980.
4) 3-Deoxy-D-manno-octulosonate => CMP-3-deoxy-D-manno-octulosonate. CTP + 3-Deoxy-D-manno-octulosonate <=> Diphosphate + CMP-3-deoxy-D-manno-octulosonate (R03351, EC 2.7.7.38). Catalysed by 3-deoxy-manno-octulosonate cytidylyltransferase (CMP-KDO synthetase): M495_08115.

## Reaction sequence 4 (genes listed for only part of it)
1) UDP-glucose => UDP-glucuronate. UDP-glucose + H2O + 2 NAD+ <=> UDP-glucuronate + 2 NADH + 2 H+ (R00286, EC 1.1.1.22). Catalysed by UDPglucose 6-dehydrogenase: M495_13570.
2) UDP-glucuronate => UDP-L-Ara4O. UDP-glucuronate + NAD+ <=> UDP-L-Ara4O + CO2 + NADH + H+ (R07658, EC 1.1.1.305). Catalysed by UDP-4-amino-4-deoxy-L-arabinose formyltransferase / UDP-glucuronic acid dehydrogenase (UDP-4-keto-hexauronic acid decarboxylating): M495_10685.
3) UDP-L-Ara4O => UDP-L-Ara4N. UDP-L-Ara4O + L-Glutamate <=> UDP-L-Ara4N + 2-Oxoglutarate (R07659, EC 2.6.1.87). Catalysed by UDP-4-amino-4-deoxy-L-arabinose-oxoglutarate aminotransferase: M495_10675.
4) UDP-L-Ara4N => UDP-L-Ara4FN. 10-Formyltetrahydrofolate + UDP-L-Ara4N <=> Tetrahydrofolate + UDP-L-Ara4FN (R07660, EC 2.1.2.13). Catalysed by UDP-4-amino-4-deoxy-L-arabinose formyltransferase / UDP-glucuronic acid dehydrogenase (UDP-4-keto-hexauronic acid decarboxylating): M495_10685.
5) UDP-L-Ara4FN => Undecaprenyl phosphate alpha-L-Ara4FN. UDP-L-Ara4FN + di-trans,poly-cis-Undecaprenyl phosphate <=> Undecaprenyl phosphate alpha-L-Ara4FN + UDP (R07661, EC 2.4.2.53). Catalysed by undecaprenyl-phosphate 4-deoxy-4-formamido-L-arabinose transferase: M495_10680.
6) Undecaprenyl phosphate alpha-L-Ara4FN => Undecaprenyl phosphate alpha-L-Ara4N. Reaction R07662.

## Reaction sequence 5
1) D-Glucose 1-phosphate => dTDP-glucose. dTTP + D-Glucose 1-phosphate <=> Diphosphate + dTDP-glucose (R02328, EC 2.7.7.24). Catalysed by glucose-1-phosphate thymidylyltransferase: M495_00650.
2) dTDP-glucose => dTDP-4-oxo-6-deoxy-D-glucose. dTDP-glucose <=> dTDP-4-oxo-6-deoxy-D-glucose + H2O (R06513, EC 4.2.1.46). Catalysed by dTDP-glucose 4,6-dehydratase: M495_00645.
3) dTDP-4-oxo-6-deoxy-D-glucose => dTDP-4-amino-4,6-dideoxy-D-galactose. dTDP-4-amino-4,6-dideoxy-D-galactose + 2-Oxoglutarate <=> dTDP-4-oxo-6-deoxy-D-glucose + L-Glutamate (R04438, EC 2.6.1.59). Catalysed by dTDP-4-amino-4,6-dideoxygalactose transaminase: M495_00660.
4) dTDP-4-amino-4,6-dideoxy-D-galactose => dTDP-4-acetamido-4,6-dideoxy-alpha-D-galactose. Acetyl-CoA + dTDP-4-amino-4,6-dideoxy-D-galactose <=> CoA + dTDP-4-acetamido-4,6-dideoxy-alpha-D-galactose (R10142, EC 2.3.1.210). Catalysed by dTDP-4-amino-4,6-dideoxy-D-galactose acyltransferase: M495_00655.

## Reaction sequence 6
1) alpha-D-Glucose => alpha-D-Glucose 6-phosphate. ATP + alpha-D-Glucose <=> ADP + alpha-D-Glucose 6-phosphate (R01786, EC 2.7.1.2). Catalysed by glucokinase: glk (M495_17520).
2) alpha-D-Glucose 6-phosphate => D-Glucose 1-phosphate. D-Glucose 1-phosphate <=> alpha-D-Glucose 6-phosphate (R00959, EC 5.4.2.2). Catalysed by phosphoglucomutase: M495_05575.
3) D-Glucose 1-phosphate => UDP-glucose. UTP + D-Glucose 1-phosphate <=> Diphosphate + UDP-glucose (R00289, EC 2.7.7.9). Catalysed by UTP--glucose-1-phosphate uridylyltransferase: M495_07420, M495_07425, M495_13575.

## Reaction sequence 7
1) D-Fructose 6-phosphate <=> D-Mannose 6-phosphate. D-Mannose 6-phosphate <=> D-Fructose 6-phosphate (R00772, EC 5.3.1.8). Catalysed by mannose-6-phosphate isomerase: M495_11320.
2) D-Mannose 6-phosphate <=> D-Mannose 1-phosphate (R01818, EC 5.4.2.8). Catalysed by phosphomannomutase: M495_07540.
3) D-Mannose 1-phosphate => GDP-mannose. GTP + D-Mannose 1-phosphate <=> Diphosphate + GDP-mannose (R00885, EC 2.7.7.13). Catalysed by mannose-1-phosphate guanylyltransferase: cpsB (M495_07525), cpsB (M495_07535).

## Reaction sequence 8
1) GDP-mannose => GDP-4-dehydro-6-deoxy-D-mannose. GDP-mannose <=> GDP-4-dehydro-6-deoxy-D-mannose + H2O (R00888, EC 4.2.1.47). Catalysed by GDPmannose 4,6-dehydratase: M495_07470, M495_07565.
2) GDP-4-dehydro-6-deoxy-D-mannose => GDP-6-deoxy-D-talose. GDP-6-deoxy-D-talose + NAD+ <=> GDP-4-dehydro-6-deoxy-D-mannose + NADH + H+ (R03396, EC 1.1.1.135). Catalysed by GDP-6-deoxy-D-talose 4-dehydrogenase: M495_07475, M495_07570. Alternatively: GDP-6-deoxy-D-talose + NADP+ <=> GDP-4-dehydro-6-deoxy-D-mannose + NADPH + H+ (R03398, EC 1.1.1.135). Catalysed by GDP-6-deoxy-D-talose 4-dehydrogenase: M495_07475, M495_07570.

## Reaction sequence 9
1) alpha-D-Galactose => alpha-D-Galactose 1-phosphate. ATP + alpha-D-Galactose <=> ADP + alpha-D-Galactose 1-phosphate (R01092, EC 2.7.1.6). Catalysed by galactokinase: M495_05850.
2) alpha-D-Galactose 1-phosphate => UDP-alpha-D-galactose. UDP-glucose + alpha-D-Galactose 1-phosphate <=> D-Glucose 1-phosphate + UDP-alpha-D-galactose (R00955, EC 2.7.7.12). Catalysed by UDPglucose--hexose-1-phosphate uridylyltransferase: M495_05855.

## Reaction sequence 10
1) UDP-N-acetyl-alpha-D-glucosamine <=> UDP-N-acetyl-D-mannosamine (R00420, EC 5.1.3.14). Catalysed by UDP-N-acetylglucosamine 2-epimerase (non-hydrolysing): M495_00635.
2) UDP-N-acetyl-D-mannosamine => UDP-N-acetyl-D-mannosaminouronate. UDP-N-acetyl-D-mannosamine + 2 NAD+ + H2O <=> UDP-N-acetyl-D-mannosaminouronate + 2 NADH + 2 H+ (R03317, EC 1.1.1.336). Catalysed by UDP-N-acetyl-D-mannosaminuronic acid dehydrogenase: wecC (M495_00640).

## Reaction sequence 11 (genes listed for only part of it)
1) Sedoheptulose 7-phosphate <=> D-glycero-alpha-D-manno-Heptose 7-phosphate (R09769, EC 5.3.1.28). Catalysed by D-sedoheptulose 7-phosphate isomerase: gmhA.
2) D-glycero-alpha-D-manno-Heptose 7-phosphate => D-glycero-alpha-D-manno-Heptose 1,7-bisphosphate. Reaction R09770.
3) D-glycero-alpha-D-manno-Heptose 1,7-bisphosphate => D-glycero-alpha-D-manno-Heptose 1-phosphate. D-glycero-alpha-D-manno-Heptose 1,7-bisphosphate + H2O <=> D-glycero-alpha-D-manno-Heptose 1-phosphate + Orthophosphate (R09771, EC 3.1.3.83). Catalysed by D-glycero-D-manno-heptose 1,7-bisphosphate phosphatase: M495_19560.
4) D-glycero-alpha-D-manno-Heptose 1-phosphate => GDP-D-glycero-alpha-D-manno-heptose. Reaction R09772.

## Further reactions
1,6-Anhydro-N-acetyl-beta-muramate => N-Acetylmuramic acid 6-phosphate. ATP + 1,6-Anhydro-N-acetyl-beta-muramate + H2O <=> ADP + N-Acetylmuramic acid 6-phosphate (R12755, EC 2.7.1.170). Catalysed by anhydro-N-acetylmuramic acid kinase: anmK (M495_11020).
N-Acetyl-D-glucosamine => N-Acetyl-D-glucosamine 6-phosphate. ATP + N-Acetyl-D-glucosamine <=> ADP + N-Acetyl-D-glucosamine 6-phosphate (R01201, EC 2.7.1.59). Catalysed by N-acetylglucosamine kinase: M495_09810, M495_12805.
UDP-glucuronate <=> UDP-D-galacturonate (R01385, EC 5.1.3.6). Catalysed by UDP-glucuronate 4-epimerase: M495_13565.
UDP-glucose <=> UDP-alpha-D-galactose (R00291, EC 5.1.3.2). Catalysed by UDP-glucose 4-epimerase: M495_05055, M495_07530.
D-Glucose 1-phosphate => ADP-glucose. ATP + D-Glucose 1-phosphate <=> Diphosphate + ADP-glucose (R00948, EC 2.7.7.27). Catalysed by glucose-1-phosphate adenylyltransferase: glgC (M495_23405).
alpha-D-Glucose 6-phosphate <=> D-Fructose 6-phosphate (R13199, EC 5.3.1.9). Catalysed by glucose-6-phosphate isomerase: pgi (M495_22545).
D-Fructose => D-Fructose 6-phosphate. ATP + D-Fructose <=> ADP + D-Fructose 6-phosphate (R00760, EC 2.7.1.4). Catalysed by fructokinase: M495_04440, M495_21205.

Name of this pathway: Biosynthesis of nucleotide sugars - Serratia liquefaciens
KEGG pathway slq01250
Class: Pathway map

## Modules complete in this genome
CMP-KDO biosynthesis, ribulose-5P => CMP-KDO (M00063)
ADP-LDmanHep biosynthesis, sedoheptulose-7P => ADP-LDmanHep (M00064)
UDP-Glc biosynthesis, Glc => UDP-Glc (M00549)
Und-P-alpha-L-Ara4N biosynthesis, UDP-Glc => UDP-L-Ara4FN => Und-P-alpha-L-Ara4N (M00761)
UDP-Gal biosynthesis, Gal => UDP-Gal (M00554)
UDP-GlcNAc biosynthesis, prokaryotes, Fru-6P => UDP-GlcNAc (M00909)
UDP-MurNAc biosynthesis, Fru-6P => UDP-MurNAc (M00995)
UDP-GlcA/GalA biosynthesis, UDP-Glc => UDP-GlcA => UDP-GalA (M00999)
UDP-ManNAcA biosynthesis, UDP-GlcNAc => UDP-ManNAcA (M01014)
dTDP-D-Fuc4NAc biosynthesis, Glc-1P => dTDP-D-Fuc4NAc (M01025)
GDP-Man biosynthesis, Fru-6P => GDP-Man (M01000)
GDP-6-deoxy-Tal biosynthesis, GDP-Man => GDP-6-deoxy-Tal (M01019)
